# Styrene degradation - Sinorhizobium meliloti SM11
KEGG pathway smx00643
Organism: Sinorhizobium meliloti SM11 (Prokaryotes > Bacteria > Alphaproteobacteria > Sinorhizobium)
Projected from a reference pathway through KEGG orthologs, so not all of it need apply to this organism.
Class: Metabolism > Xenobiotics biodegradation and metabolism

[Reactions]
- Homogentisate => 4-Maleylacetoacetate. Homogentisate + Oxygen <=> 4-Maleylacetoacetate (R02519, EC 1.13.11.5). Catalysed by homogentisate 1,2-dioxygenase: hmgA (SM11_chr3111).
- 4-Maleylacetoacetate <=> 4-Fumarylacetoacetate (R03181, EC 5.2.1.2). Catalysed by maleylacetoacetate isomerase: maiA (SM11_chr3109).
- 4-Fumarylacetoacetate => Fumarate + Acetoacetate. Acetoacetate + Fumarate <=> 4-Fumarylacetoacetate + H2O (R01364, EC 3.7.1.2). Catalysed by fumarylacetoacetate (FAA) hydrolase: SM11_chr3110.
- Acrylic acid => Propenoyl-CoA. Acetyl-CoA + Acrylic acid <=> Acetate + Propenoyl-CoA (R05509, EC 2.8.3.12). Catalysed by glutaconate CoA-transferase, subunit A: pcaI (SM11_pD0125); glutaconate CoA-transferase, subunit B: pcaJ (SM11_pD0124).
- Lactoyl-CoA => (S)-Lactate. Lactoyl-CoA + Acetate <=> (S)-Lactate + Acetyl-CoA (R05508, EC 2.8.3.1). Catalysed by propionate CoA-transferase: SM11_chr3427, SM11_pC0881.
- Acrylonitrile => Acrylamide. Acrylamide <=> Acrylonitrile + H2O (R05379, EC 4.2.1.84). Catalysed by nitrile hydratase subunit alpha: nthA (SM11_chr1213); nitrile hydratase subunit beta: nthB (SM11_chr1214).
- Acrylamide => Acrylic acid. Acrylic acid + Ammonia <=> Acrylamide + H2O (R05551, EC 3.5.1.4). Catalysed by amidase: SM11_pC0019, nylA (SM11_pC0302), SM11_pC0897.
- 3-Vinylcatechol => 2-Hydroxy-6-oxoocta-2,4,7-trienoate. 3-Vinylcatechol + Oxygen <=> 2-Hydroxy-6-oxoocta-2,4,7-trienoate (R05404, EC 1.13.11.2). Catalysed by catechol 2,3-dioxygenase: SM11_chr0646.
- Phenylacetonitrile => 2-Phenylacetamide. Phenylacetonitrile + H2O <=> 2-Phenylacetamide (R07854, EC 4.2.1.84). Catalysed by nitrile hydratase subunit alpha: nthA; nitrile hydratase subunit beta: nthB.
- 2-Phenylacetamide => Phenylacetic acid. 2-Phenylacetamide + H2O <=> Phenylacetic acid + Ammonia (R02540, EC 3.5.1.4). Catalysed by amidase: SM11_pC0019, nylA, SM11_pC0897.
